One subsystem of AU1 (SystemsBioinformatics/pub-data), a genome-scale metabolic model of Lactiplantibacillus plantarum WCFS1: 6 reactions and 1 gene.

reaction | equation | compartment | EC | gene rule | PMID
3-oxoacyl-[acyl-carrier-protein] reductase (n-C12:1) | NADPH + H+ + 3-oxo-cis-dodec-5-enoyl-[acyl-carrier protein] -> NADP+ + (R)-3-hydroxy-cis-dodec-5-enoyl-[acyl-carrier protein] | cytosol | 1.1.1.100 | lp_1674 | -
3-oxoacyl-[acyl-carrier-protein] reductase (n-C14:1) | NADPH + 3-oxo-cis-myristol-7-eoyl-[acyl-carrier protein] + H+ -> NADP+ + (R)-3-hydroxy-cis-myristol-7-eoyl-[acyl-carrier protein] | cytosol | 1.1.1.100 | lp_1674 | -
3-oxoacyl-[acyl-carrier-protein] reductase (n-C16:1) | NADPH + H+ + 3-oxo-cis-palm-9-eoyl-[acyl-carrier protein] -> NADP+ + (R)-3-hydroxy-cis-palm-9-eoyl-[acyl-carrier protein] | cytosol | 1.1.1.100 | lp_1674 | -
3-oxoacyl-[acyl-carrier-protein] reductase (n-C18:1) | NADPH + H+ + 3-oxo-cis-vacc-11-enoyl-[acyl-carrier protein] -> NADP+ + (R)-3-hydroxy-cis-vacc-11-enoyl-[acyl-carrier protein] | cytosol | 1.1.1.100 | lp_1674 | -
3-oxoacyl-[acyl-carrier-protein] reductase (n-C18:0) | NADPH + 3-Oxooctadecanoyl-[acyl-carrier protein] + H+ <-> (R)-3-Hydroxyoctadecanoyl-[acyl-carrier protein] + NADP+ | cytosol | 1.1.1.100 | lp_1674 | -
3-oxoacyl-[acyl-carrier-protein] reductase (n-C4:0) | H+ + Acetoacetyl-ACP + NADPH <-> (3R)-3-Hydroxyacyl-[acyl-carrier protein] + NADP+ | cytosol | 1.1.1.100 | lp_1674 | -

Subsystem: map01040